One subsystem of eco_can_v2 (matthewmoore1/Limonene-Project), a genome-scale metabolic model of Escherichia coli str. K-12 substr. MG1655: 8 reactions and 10 genes.
The model file names no subsystems; reactions are grouped by the subsystem or pathway that their identifiers have in BiGG, VMH, KEGG or MetaCyc, so a group may be only a fragment of its pathway.

1. Isocitrate lyase, EC 4.1.3.1
   Isocitrate => Glyoxylate + Succinate  (cytoplasm)
   Genes: aceA

2. malate synthase, EC 2.3.3.9
   Acetyl-CoA + Glyoxylate + H2O => CoA + H+ + L-Malate  (cytoplasm)
   Genes: aceB or glcB

3. malic enzyme (NAD), EC 1.1.1.38, 1.1.1.39
   L-Malate + NAD+ => CO2 + NADH + Pyruvate  (cytoplasm)
   Genes: maeA

4. malic enzyme (NADP), EC 1.1.1.40
   L-Malate + NADP+ => CO2 + NADPH + Pyruvate  (cytoplasm)
   Genes: maeB

5. inorganic diphosphatase, EC 3.6.1.1
   H2O + Diphosphate => H+ + 2 Phosphate  (cytoplasm)
   Genes: umpG or ppa or ppx

6. inorganic triphosphatase, EC 3.6.1.25
   H2O + Inorganic triphosphate => H+ + Phosphate + Diphosphate  (cytoplasm)
   Genes: ppx or umpG

7. phosphoenolpyruvate carboxylase, EC 4.1.1.31
   CO2 + H2O + Phosphoenolpyruvate => H+ + Oxaloacetate + Phosphate  (cytoplasm)
   Genes: ppc

8. phosphoenolpyruvate carboxykinase, EC 4.1.1.49
   ATP + Oxaloacetate => ADP + CO2 + Phosphoenolpyruvate  (cytoplasm)
   Genes: pck

Subsystem: Anaplerotic Reactions